Organism: Tatumella ptyseos ATCC 33301
Category: Metabolite Pathway / Metabolic
Propagated by homology from SMP0001056

Description
Phospholipids are membrane components in E. coli. The major phospholipids of E. coli are phosphatidylethanolamine, phosphatidylglycerol, and cardiolipin. All phospholipids contain sn-glycerol-3-phosphate esterified with fatty acids at the sn-1 and sn-2 positions. The reaction starts from a glycerone phosphate (dihydroxyacetone phosphate) produced in glycolysis. The glycerone phosphate is transformed into an sn-glycerol 3-phosphate (glycerol 3 phosphate) by NADPH-driven glycerol-3-phosphate dehydrogenase. sn-Glycerol 3-phosphate is transformed to a 1-acyl-sn-glycerol 3-phosphate (lysophosphatidic acid). This can be achieved by an sn-glycerol-3-phosphate acyltransferase that interacts either with a long-chain acyl-CoA or with an acyl-[acp]. The 1-acyl-sn-glycerol 3-phosphate is transformed into a 1,2-diacyl-sn-glycerol 3-phosphate (phosphatidic acid) through a 1-acylglycerol-3-phosphate O-acyltransferase. This compound is then converted into a CPD-diacylglycerol through a CTP phosphatidate cytididyltransferase. CPD-diacylglycerol can be transformed either into an L-1-phosphatidylserine or an L-1-phosphatidylglycerol-phosphate through a phosphatidylserine synthase or a phosphatidylglycerophosphate synthase, respectively. The L-1-phosphatidylserine transforms into L-1-phosphatidylethanolamine through a phosphatidylserine decarboxylase. On the other hand, L-1-phosphatidylglycerol-phosphate gets transformed into an L-1-phosphatidyl-glycerol through a phosphatidylglycerophosphatase. These 2 products combine to produce a cardiolipin and an ethanolamine. The L-1 phosphatidyl-glycerol can also interact with cardiolipin synthase resulting in a glycerol and a cardiolipin.

Reactions among these elements
1. CDP-DG(14:0/18:1(9Z)) + Glycerol 3-phosphate => PGP(14:0/18:1(9Z)) + Hydrogen Ion + Cytidine monophosphate; catalysed by CDP-diacylglycerol--glycerol-3-phosphate 3-phosphatidyltransferase
2. LysoPA(14:0/0:0) + Palmitoleyl-CoA => Coenzyme A + PA(14:0/16:1(9Z)); catalysed by 1-Acyl-sn-glycerol-3-phosphate acyltransferase
3. PA(14:0/16:1(9Z)) + Hydrogen Ion + Cytidine triphosphate => Pyrophosphate + CDP-DG(14:0/16:1(9Z)); catalysed by Phosphatidate cytidylyltransferase

Proteins
Oxidoreductase; 1-acyl-sn-glycerol-3-phosphate acyltransferase; Phosphatidate cytidylyltransferase; Phosphatidylserine decarboxylase proenzyme; CDP-diacylglycerol--glycerol-3-phosphate 3-phosphatidyltransferase; Phosphatidylglycerophosphatase A; Cardiolipin synthase A; Pyruvate dehydrogenase

Genes in the diagram
GTPT_1479, plsC, cdsA, nuc, psd, pgsA, pgpB, pgpA, cls

Metabolites
acyl-[acp] ; a holo-[acyl-carrier protein]; Carbon dioxide; CDP-DG(14:0/16:1(9Z)); CDP-DG(14:0/18:1(9Z)); CL(14:0/16:1(9Z)/14:0/18:1(9Z)); Coenzyme A; Cytidine monophosphate; Cytidine triphosphate; Dihydroxyacetone phosphate; diphosphate; Ethanolamine; Glycerol; Glycerol 3-phosphate; Hydrogen Ion; L-Serine; LysoPA(14:0/0:0); NADP; NADPH; PA(14:0/16:1(9Z)); Palmitoleyl-CoA; PE(14:0/16:1(9Z)); PG(14:0/16:1(9Z)); PG(14:0/18:1(9Z)); PGP(14:0/18:1(9Z)); Phosphate; PS(14:0/16:1(9Z)); Pyrophosphate; Tetradecanoyl-CoA ; Water

Pathway: Phospholipid Biosynthesis CL(14:0/16:1(9Z)/14:0/18:1(9Z)) (SMP0587484)